AGORA 1.03 Campylobacter coli JV20: Terpenoid backbone biosynthesis
Organism: Campylobacter coli JV20
10 reactions and 6 genes.

reaction | equation | compartment | EC | gene rule | PMID
1-deoxy-D-xylulose 5-phosphate synthase | Glyceraldehyde 3-phosphate + H+ + pyruvate -> CO2 + 1-deoxy-D-xylulose 5-phosphate | cytosol | 2.2.1.7 | 864566.3.peg.1249 | -
1-deoxy-D-xylulose reductoisomerase, reversible | 1-deoxy-D-xylulose 5-phosphate + H+ + NADPH <-> 2-C-methyl-D-erythritol 4-phosphate + NADP+ | cytosol | - | 864566.3.peg.1711 | -
2-C-methyl-D-erythritol 4-phosphate cytidylyltransferase | 2-C-methyl-D-erythritol 4-phosphate + CTP + H+ -> 4-(cytidine 5-diphospho)-2-C-methyl-D-erythritol + Diphosphate | cytosol | 2.7.7.60 | 864566.3.peg.779 | -
4-(cytidine 5-diphospho)-2-C-methyl-D-erythritol kinase | 4-(cytidine 5-diphospho)-2-C-methyl-D-erythritol + ATP -> 2-phospho-4-(cytidine 5-diphospho)-2-C-methyl-D-erythritol + ADP + H+ | cytosol | 2.7.1.148 | 864566.3.peg.229 | -
2-C-methyl-D-erythritol 2,4-cyclodiphosphate synthase | 2-phospho-4-(cytidine 5-diphospho)-2-C-methyl-D-erythritol -> 2-C-methyl-D-erythritol 2,4-cyclodiphosphate + CMP | cytosol | 4.6.1.12 | 864566.3.peg.779 | -
2C-methyl-D-erythritol 2,4 cyclodiphosphate dehydratase | 2-C-methyl-D-erythritol 2,4-cyclodiphosphate + NADH -> 1-hydroxy-2-methyl-2-(E)-butenyl 4-diphosphate + H2O + NAD+ | cytosol | - | 864566.3.peg.1581 | -
1-hydroxy-2-methyl-2-(E)-butenyl 4-diphosphate reductase (dmpp) | 1-hydroxy-2-methyl-2-(E)-butenyl 4-diphosphate + H+ + NADH -> Dimethylallyl diphosphate + H2O + NAD+ | cytosol | 1.17.1.2 | 864566.3.peg.420 | -
4-hydroxy-3-methylbut-2-enyl diphosphate reductase (NADP), reversible | 1-hydroxy-2-methyl-2-(E)-butenyl 4-diphosphate + H+ + NADPH <-> Dimethylallyl diphosphate + H2O + NADP+ | cytosol | - | 864566.3.peg.420 | -
1-hydroxy-2-methyl-2-(E)-butenyl 4-diphosphate reductase (ipdp) | 1-hydroxy-2-methyl-2-(E)-butenyl 4-diphosphate + H+ + NADH -> H2O + Isopentenyl diphosphate + NAD+ | cytosol | 1.17.1.2 | 864566.3.peg.420 | -
isopentenyl-diphosphateNAD(P)+ oxidoreductase | 1-hydroxy-2-methyl-2-(E)-butenyl 4-diphosphate + H+ + NADPH -> H2O + Isopentenyl diphosphate + NADP+ | cytosol | - | 864566.3.peg.420 | -